1496.2357.PATRIC.KEGGprot.bhi (csbl/cdifficile_diet_interactions): Drug metabolism - cytochrome P450
Organism: an organism or community that the file does not name
3 reactions and 2 genes.
The model file names no subsystems; reactions are grouped by the subsystem or pathway that their identifiers have in BiGG, VMH, KEGG or MetaCyc, so a group may be only a fragment of its pathway.
Gene identifiers with a prefix, such as toc:Toce_0214, appear to be sequence matches in KEGG and can belong to other species.

reaction | equation | compartment | EC | gene rule | PMID
2-phenyl-1,3-propanediol monocarbamate:NAD+ oxidoreductase | 2-Phenyl-1,3-propanediol monocarbamate + NAD <=> 3-Carbamoyl-2-phenylpropionaldehyde + NADH + H+ | cytosol | 1.1.1.1 | toc:Toce_0214 or pfu:PF0075 | -
4-hydroxy-5-phenyltetrahydro-1,3-oxazin-2-one:NAD+ oxidoreductase | 4-Hydroxy-5-phenyltetrahydro-1,3-oxazin-2-one + NAD => 5-Phenyl-1,3-oxazinane-2,4-dione + NADH + H+ | cytosol | 1.1.1.1 | toc:Toce_0214 or pfu:PF0075 | -
alcophosphamide:NAD+ oxidoreductase | Aldophosphamide + NADH + H+ <=> Alcophosphamide + NAD | cytosol | 1.1.1.1 | toc:Toce_0214 or pfu:PF0075 | -

Genes: toc:Toce_0214, pfu:PF0075